One subsystem of ModelinRefCondition_pre8 (SystemsBioinformatics/cbmpy), a genome-scale metabolic model of an organism or community that the file does not name: 67 reactions.
The model file names no subsystems; reactions are grouped by the subsystem or pathway that their identifiers have in BiGG, VMH, KEGG or MetaCyc, so a group may be only a fragment of its pathway.

1. thiamine kinase, EC 2.7.1.89
   ATP + Thiamin -> ADP + H+ + Thiamin monophosphate  (cytosol)

2. 4-amino-4-deoxychorismate synthase, EC 2.6.1.85
   L-Glutamine + chorismate -> L-Glutamate + 4-amino-4-deoxychorismate  (cytosol)

3. 4-aminobenzoate synthase, EC 4.1.3.38
   4-amino-4-deoxychorismate -> H+ + Pyruvate + 4-Aminobenzoate  (cytosol)

4. 1-deoxy-D-xylulose 5-phosphate synthase, EC 2.2.1.7
   H+ + Pyruvate + Glyceraldehyde 3-phosphate -> CO2 + 1-deoxy-D-xylulose 5-phosphate  (cytosol)

5. thiazole phosphate synthesis
   ATP + L-Cysteine + 1-deoxy-D-xylulose 5-phosphate + L-Tyrosine -> H+ + CO2 + H2O + Diphosphate + AMP + L-Alanine + 4-Hydroxy-benzyl alcohol + 4-Methyl-5-(2-phosphoethyl)-thiazole  (cytosol)

6. thiamine-phosphate diphosphorylase, EC 2.5.1.3
   H+ + 4-Methyl-5-(2-phosphoethyl)-thiazole + 2-Methyl-4-amino-5-hydroxymethylpyrimidine diphosphate -> Diphosphate + Thiamin monophosphate  (cytosol)

7. 8-amino-7-oxononanoate synthase, EC 2.3.1.47
   H+ + L-Alanine + Pimeloyl-CoA <-> CO2 + CoA + 8-Amino-7-oxononanoate  (cytosol)

8. Pyridoxine 5'-phosphate synthase
   NAD+ + 1-deoxy-D-xylulose 5-phosphate + O-Phospho-4-hydroxy-L-threonine -> H+ + NADH + CO2 + 2 H2O + Phosphate + Pyridoxine 5'-phosphate  (cytosol)

9. 1-deoxy-D-xylulose reductoisomerase, EC 1.1.1.267
   H+ + NADPH + 1-deoxy-D-xylulose 5-phosphate -> NADP+ + 2-C-methyl-D-erythritol 4-phosphate  (cytosol)

10. 2-C-methyl-D-erythritol 4-phosphate cytidylyltransferase, EC 2.7.7.60
   H+ + CTP + 2-C-methyl-D-erythritol 4-phosphate -> Diphosphate + 4-(cytidine 5'-diphospho)-2-C-methyl-D-erythritol  (cytosol)

11. 4-(cytidine 5'-diphospho)-2-C-methyl-D-erythritol kinase, EC 2.7.1.148
   ATP + 4-(cytidine 5'-diphospho)-2-C-methyl-D-erythritol -> ADP + H+ + 2-phospho-4-(cytidine 5'-diphospho)-2-C-methyl-D-erythritol  (cytosol)

12. 2-C-methyl-D-erythritol 2,4-cyclodiphosphate synthase, EC 4.6.1.12
   2-phospho-4-(cytidine 5'-diphospho)-2-C-methyl-D-erythritol -> CMP + 2-C-methyl-D-erythritol 2,4-cyclodiphosphate  (cytosol)

13. Glutamyl-tRNA synthetase, EC 6.1.1, 6.1.1.17, 6.1.1.24
   ATP + L-Glutamate + tRNA (Glu) -> Diphosphate + AMP + L-Glutamyl-tRNA(Glu)  (cytosol)

14. glutamyl-tRNA reductase, EC 1.2.1.70
   H+ + NADPH + L-Glutamyl-tRNA(Glu) -> NADP+ + L-Glutamate 1-semialdehyde + tRNA (Glu)  (cytosol)

15. gamma-glutamylcysteine synthetase, EC 6.3.2.2
   ATP + L-Glutamate + L-Cysteine -> ADP + H+ + Phosphate + gamma-L-Glutamyl-L-cysteine  (cytosol)

16. glutathione synthetase, EC 6.3.2.3
   ATP + Glycine + gamma-L-Glutamyl-L-cysteine -> ADP + H+ + Phosphate + Reduced glutathione  (cytosol)

17. dihydrofolate synthase, EC 6.3.2.12, 6.3.2.17
   ATP + L-Glutamate + Dihydropteroate -> ADP + H+ + Phosphate + 7,8-Dihydrofolate  (cytosol)

18. dihydrofolate reductase, EC 1.5.1.3
   H+ + NADPH + 7,8-Dihydrofolate <-> NADP+ + 5,6,7,8-Tetrahydrofolate  (cytosol)

19. aspartate 1-decarboxylase, EC 4.1.1.11, 4.1.1.15
   H+ + L-Aspartate -> CO2 + beta-Alanine  (cytosol)

20. pantothenate synthase, EC 6.3.2.1
   ATP + beta-Alanine + (R)-Pantoate -> H+ + Diphosphate + AMP + (R)-Pantothenate  (cytosol)

21. pantothenate kinase, EC 2.7.1.33
   ATP + (R)-Pantothenate -> ADP + H+ + D-4'-Phosphopantothenate  (cytosol)

22. dephospho-CoA kinase, EC 2.7.1.24
   ATP + Dephospho-CoA -> ADP + H+ + CoA  (cytosol)

23. isochorismate synthase, EC 5.4.4.2
   chorismate <-> Isochorismate  (cytosol)

24. 2-succinyl-6-hydroxy-2,4-cyclohexadiene 1-carboxylate synthase
   Isochorismate + Succinate semialdehyde-thiamin diphosphate anion -> Pyruvate + Thiamine diphosphate + 2-Succinyl-6-hydroxy-2,4-cyclohexadiene-1-carboxylate  (cytosol)

25. O-succinylbenzoate-CoA synthase, EC 4.2.1.113
   2-Succinyl-6-hydroxy-2,4-cyclohexadiene-1-carboxylate -> H2O + o-Succinylbenzoate  (cytosol)

26. o-succinylbenzoate-CoA ligase, EC 6.2.1.26
   ATP + CoA + o-Succinylbenzoate -> Diphosphate + AMP + O-Succinylbenzoyl-CoA  (cytosol)

27. naphthoate synthase, EC 4.1.3.36
   O-Succinylbenzoyl-CoA -> CoA + 1,4-Dihydroxy-2-naphthoate  (cytosol)

28. 2-oxoglutarate decarboxylase, EC 4.1.1.71
   H+ + 2-Oxoglutarate + Thiamine diphosphate -> CO2 + Succinate semialdehyde-thiamin diphosphate anion  (cytosol)

29. nicotinamide-nucleotide adenylyltransferase, EC 2.7.7.1, 2.7.7.18
   ATP + H+ + NMN -> NAD+ + Diphosphate  (cytosol)

30. Biotin synthase, EC 2.8.1.6
   S-Adenosyl-L-methionine + Dethiobiotin + Sulfur -> H+ + Biotin + 5'-Deoxyadenosine + L-Methionine  (cytosol)

31. isopentenyl-diphosphate D-isomerase, EC 5.3.3.2
   Isopentenyl diphosphate <-> Dimethylallyl diphosphate  (cytosol)

32. dimethylallyltranstransferase, EC 2.5.1.1
   Dimethylallyl diphosphate + Isopentenyl diphosphate -> Diphosphate + Geranyl diphosphate  (cytosol)

33. geranyltranstransferase, EC 2.5.1.10
   Isopentenyl diphosphate + Geranyl diphosphate -> Diphosphate + Farnesyl diphosphate  (cytosol)

34. Heme O synthase, EC 2.5.1.-
   H2O + Protoheme + Farnesyl diphosphate -> Diphosphate + Heme O  (cytosol)

35. Heme A synthase, EC 1.3
   H2O + Heme O -> 4 H+ + Heme A  (cytosol)

36. Adenosyl cobinamide phosphate guanyltransferase, EC 2.7.7.62
   H+ + Adenosyl cobinamide phosphate + GTP -> Adenosine-GDP-cobinamide + Diphosphate  (cytosol)

37. Adenosylcobalamin 5'-phosphate synthase, EC 2.7.8.26
   Adenosine-GDP-cobinamide + N1-(alpha-D-ribosyl)-5,6-dimethylbenzimidazole -> H+ + Adenosylcobalamin + GMP  (cytosol)

38. NAD nucleosidase, EC 3.2.2.5, 3.2.2.6, 3.5.1.-
   NAD+ + H2O -> H+ + ADPribose + Nicotinamide  (cytosol)

39. L-aspartate oxidase, EC 1.4.3.16
   O2 + L-Aspartate -> H+ + Hydrogen peroxide + Iminoaspartate  (cytosol)

40. quinolinate synthase, EC 2.5.1.72
   Iminoaspartate + Dihydroxyacetone phosphate -> 2 H2O + Phosphate + Quinolinate  (cytosol)

41. nicotinate-nucleotide diphosphorylase (carboxylating), EC 2.4.2.19
   2 H+ + 5-Phospho-alpha-D-ribose 1-diphosphate + Quinolinate -> CO2 + Diphosphate + Nicotinate D-ribonucleotide  (cytosol)

42. 5-amino-6-(5-phosphoribosylamino)uracil reductase, EC 1.1.1.193
   H+ + NADPH + 5-Amino-6-(5'-phosphoribosylamino)uracil -> NADP+ + 5-Amino-6-(5'-phosphoribitylamino)uracil  (cytosol)

43. pyrimidine phosphatase, EC 3.1.3.-, 3.1.3.104
   H2O + 5-Amino-6-(5'-phosphoribitylamino)uracil -> Phosphate + 4-(1-D-Ribitylamino)-5-aminouracil  (cytosol)

44. riboflavin synthase, EC 2.5.1.78, 2.5.1.9
   3,4-dihydroxy-2-butanone 4-phosphate + 4-(1-D-Ribitylamino)-5-aminouracil -> 2 H2O + Phosphate + 6,7-Dimethyl-8-(1-D-ribityl)lumazine  (cytosol)

45. riboflavin synthase(b), EC 2.5.1.9
   2 6,7-Dimethyl-8-(1-D-ribityl)lumazine -> Riboflavin + 4-(1-D-Ribitylamino)-5-aminouracil  (cytosol)

46. riboflavin kinase, EC 2.7.1.26
   ATP + Riboflavin -> ADP + H+ + FMN  (cytosol)

47. FMN adenylyltransferase, EC 2.7.7.2
   ATP + H+ + FMN -> Diphosphate + FAD  (cytosol)

48. 3,4-Dihydroxy-2-butanone-4-phosphate synthase, EC 4.1.99.12
   D-Ribulose 5-phosphate -> H+ + 3,4-dihydroxy-2-butanone 4-phosphate + Formate  (cytosol)

49. phosphopantothenoylcysteine decarboxylase, EC 4.1.1.36
   H+ + N-((R)-4-Phosphopantothenoyl)-L-cysteine -> CO2 + Pantetheine 4'-phosphate  (cytosol)

50. 3-methyl-2-oxobutanoate hydroxymethyltransferase, EC 2.1.2.11
   H2O + 3-Methyl-2-oxobutanoate + 5,10-Methylenetetrahydrofolate -> 5,6,7,8-Tetrahydrofolate + 2-Dehydropantoate  (cytosol)

51. 2-dehydropantoate 2-reductase, EC 1.1.1.169
   H+ + NADPH + 2-Dehydropantoate -> NADP+ + (R)-Pantoate  (cytosol)

52. porphobilinogen synthase, EC 4.2.1.24
   2 5-Amino-4-oxopentanoate -> H+ + 2 H2O + Porphobilinogen  (cytosol)

53. hydroxymethylbilane synthase, EC 2.5.1.61, 4.3.1.8
   H2O + 4 Porphobilinogen -> 4 Ammonium + Hydroxymethylbilane  (cytosol)

54. uroporphyrinogen-III synthase, EC 4.2.1.75
   Hydroxymethylbilane -> H2O + Uroporphyrinogen III  (cytosol)

55. uroporphyrinogen methyltransferase, EC 2.1.1.107
   2 S-Adenosyl-L-methionine + Uroporphyrinogen III -> H+ + 2 S-Adenosyl-L-homocysteine + dihydrosirohydrochlorin  (cytosol)

56. uroporphyrinogen decarboxylase (uroporphyrinogen III), EC 4.1.1.37
   4 H+ + Uroporphyrinogen III -> 4 CO2 + Coproporphyrinogen III  (cytosol)

57. coproporphyrinogen oxidase (O2 required), EC 1.3.3.3
   2 H+ + O2 + Coproporphyrinogen III -> 2 CO2 + 2 H2O + Protoporphyrinogen IX  (cytosol)

58. protoporphyrinogen oxidase (aerobic), EC 1.3.3.4
   1.5 O2 + Protoporphyrinogen IX -> 3 H2O + Protoporphyrin  (cytosol)

59. Ferrochelatase, EC 4.99.1.1
   Fe2+ + Protoporphyrin -> 2 H+ + Protoheme  (cytosol)

60. Oxygen Independent coproporphyrinogen-III oxidase, EC 1.3.98.3, 1.3.99.22
   2 S-Adenosyl-L-methionine + Coproporphyrinogen III -> 2 CO2 + 2 5'-Deoxyadenosine + 2 L-Methionine + Protoporphyrinogen IX  (cytosol)

61. pyridoxamine 5'-phosphate oxidase, EC 1.4.3.5
   O2 + H2O + Pyridoxamine 5'-phosphate -> Ammonium + Hydrogen peroxide + Pyridoxal 5'-phosphate  (cytosol)

62. Octaprenyl-hydroxybenzoate decarboxylase, EC 4.1.1.98
   H+ + 3-Octaprenyl-4-hydroxybenzoate -> CO2 + 2-Octaprenylphenol  (cytosol)

63. NAD kinase, EC 2.7.1.23
   ATP + NAD+ -> ADP + H+ + NADP+  (cytosol)

64. adenosylcobyric acid synthase (glutamine-hydrolysing), EC 6.3.5.10
   4 ATP + 4 H2O + Adenosyl cobyrinate diamide + 4 L-Glutamine -> 4 ADP + 4 H+ + 4 Phosphate + 4 L-Glutamate + Adenosyl cobyrinate hexaamide, Adenosylcobyric acid  (cytosol)

65. GTP cyclohydrolase I, EC 3.5.4.16
   H2O + GTP -> H+ + Formate + 2-Amino-4-hydroxy-6-(erythro-1,2,3-trihydroxypropyl)dihydropteridine triphosphate  (cytosol)

66. Dihydroneopterin triphosphate pyrophosphatase, EC 3.6.1.67
   H2O + 2-Amino-4-hydroxy-6-(erythro-1,2,3-trihydroxypropyl)dihydropteridine triphosphate -> H+ + Diphosphate + Dihydroneopterin monophosphate  (cytosol)

67. Dihydroneopterin monophosphate dephosphorylase, EC 3.6.1, 3.6.1.-
   H2O + Dihydroneopterin monophosphate -> Phosphate + Dihydroneopterin  (cytosol)

Subsystem: Cofactor and Prosthetic Group Biosynthesis